A KEGG organism pathway
Organism: Francisella tularensis subsp. holarctica FSC200 (Prokaryotes > Bacteria > other Gammaproteobacteria > Francisella)
Genes are placed on KEGG's reference pathway by orthology. The organism may not use every step.

[Reaction sequence 1]
Step 1: 5-Phospho-alpha-D-ribose 1-diphosphate + L-Glutamine => 5-Phosphoribosylamine. 5-Phosphoribosylamine + Diphosphate + L-Glutamate <=> L-Glutamine + 5-Phospho-alpha-D-ribose 1-diphosphate + H2O (R01072, EC 2.4.2.14). Catalysed by amidophosphoribosyltransferase: purF (FTS_1813).
Step 2: 5-Phosphoribosylamine => 5'-Phosphoribosylglycinamide. ATP + 5-Phosphoribosylamine + Glycine <=> ADP + Orthophosphate + 5'-Phosphoribosylglycinamide (R04144, EC 6.3.4.13). Catalysed by fusion protein PurCD: purCD (FTS_0385).
Step 3: 5'-Phosphoribosylglycinamide => 5'-Phosphoribosyl-N-formylglycinamide. 10-Formyltetrahydrofolate + 5'-Phosphoribosylglycinamide <=> Tetrahydrofolate + 5'-Phosphoribosyl-N-formylglycinamide (R04325, EC 2.1.2.2). Catalysed by phosphoribosylglycinamide formyltransferase 1: purN (FTS_0386). Alternatively: Formate + ATP + 5'-Phosphoribosylglycinamide <=> ADP + Orthophosphate + 5'-Phosphoribosyl-N-formylglycinamide (R06974, EC 6.3.1.21). Catalysed by phosphoribosylglycinamide formyltransferase 2: purT (FTS_0082).
Step 4: 5'-Phosphoribosyl-N-formylglycinamide => 2-(Formamido)-N1-(5'-phosphoribosyl)acetamidine. ATP + 5'-Phosphoribosyl-N-formylglycinamide + L-Glutamine + H2O <=> ADP + Orthophosphate + 2-(Formamido)-N1-(5'-phosphoribosyl)acetamidine + L-Glutamate (R04463, EC 6.3.5.3). Catalysed by phosphoribosylformylglycinamidine synthase: purL (FTS_1812).
Step 5: 2-(Formamido)-N1-(5'-phosphoribosyl)acetamidine => Aminoimidazole ribotide. ATP + 2-(Formamido)-N1-(5'-phosphoribosyl)acetamidine <=> ADP + Orthophosphate + Aminoimidazole ribotide (R04208, EC 6.3.3.1). Catalysed by phosphoribosylformylglycinamidine cyclo-ligase: purM (FTS_0384).
Step 6: Aminoimidazole ribotide => 5-Carboxyamino-1-(5-phospho-D-ribosyl)imidazole. ATP + Aminoimidazole ribotide + HCO3- <=> ADP + Orthophosphate + 5-Carboxyamino-1-(5-phospho-D-ribosyl)imidazole (R07404, EC 6.3.4.18). Catalysed by 5-(carboxyamino)imidazole ribonucleotide synthase: purK (FTS_0388).
Step 7: 5-Carboxyamino-1-(5-phospho-D-ribosyl)imidazole <=> 1-(5-Phospho-D-ribosyl)-5-amino-4-imidazolecarboxylate (R07405, EC 5.4.99.18). Catalysed by 5-(carboxyamino)imidazole ribonucleotide mutase: purE (FTS_0387).
Step 8: 1-(5-Phospho-D-ribosyl)-5-amino-4-imidazolecarboxylate <=> 1-(5'-Phosphoribosyl)-5-amino-4-(N-succinocarboxamide)-imidazole. ATP + 1-(5-Phospho-D-ribosyl)-5-amino-4-imidazolecarboxylate + L-Aspartate <=> ADP + Orthophosphate + 1-(5'-Phosphoribosyl)-5-amino-4-(N-succinocarboxamide)-imidazole (R04591, EC 6.3.2.6). Catalysed by fusion protein PurCD: purCD.
Step 9: 1-(5'-Phosphoribosyl)-5-amino-4-(N-succinocarboxamide)-imidazole <=> 1-(5'-Phosphoribosyl)-5-amino-4-imidazolecarboxamide. 1-(5'-Phosphoribosyl)-5-amino-4-(N-succinocarboxamide)-imidazole <=> Fumarate + 1-(5'-Phosphoribosyl)-5-amino-4-imidazolecarboxamide (R04559, EC 4.3.2.2). Catalysed by adenylosuccinate lyase: purB (FTS_1802).
Step 10: 1-(5'-Phosphoribosyl)-5-amino-4-imidazolecarboxamide => 1-(5'-Phosphoribosyl)-5-formamido-4-imidazolecarboxamide. 10-Formyltetrahydrofolate + 1-(5'-Phosphoribosyl)-5-amino-4-imidazolecarboxamide <=> Tetrahydrofolate + 1-(5'-Phosphoribosyl)-5-formamido-4-imidazolecarboxamide (R04560, EC 2.1.2.3). Catalysed by phosphoribosylaminoimidazolecarboxamide formyltransferase / IMP cyclohydrolase: purH (FTS_1877).
Step 11: 1-(5'-Phosphoribosyl)-5-formamido-4-imidazolecarboxamide <=> IMP. IMP + H2O <=> 1-(5'-Phosphoribosyl)-5-formamido-4-imidazolecarboxamide (R01127, EC 3.5.4.10). Catalysed by phosphoribosylaminoimidazolecarboxamide formyltransferase / IMP cyclohydrolase: purH.

[Reaction sequence 2]
Step 1: IMP => Xanthosine 5'-phosphate. IMP + NAD+ + H2O <=> Xanthosine 5'-phosphate + NADH + H+ (R01130, EC 1.1.1.205). Catalysed by IMP dehydrogenase: guaB (FTS_1444).
Step 2: Xanthosine 5'-phosphate => GMP. ATP + Xanthosine 5'-phosphate + Ammonia <=> AMP + Diphosphate + GMP (R01230, EC 6.3.5.2). Catalysed by GMP synthase (glutamine-hydrolysing): guaA (FTS_1044). Alternatively: ATP + Xanthosine 5'-phosphate + L-Glutamine + H2O <=> AMP + Diphosphate + GMP + L-Glutamate (R01231, EC 6.3.5.2). Catalysed by GMP synthase (glutamine-hydrolysing): guaA.
Step 3: GMP <=> GDP. ATP + GMP <=> ADP + GDP (R00332, EC 2.7.4.8). Catalysed by guanylate kinase: gmk (FTS_1359).
Step 4: GDP <=> GTP. ATP + GDP <=> ADP + GTP (R00330, EC 2.7.4.6). Catalysed by nucleoside-diphosphate kinase: ndk (FTS_1283).

[Reaction sequence 3]
Step 1: IMP => N6-(1,2-Dicarboxyethyl)-AMP. GTP + IMP + L-Aspartate <=> GDP + Orthophosphate + N6-(1,2-Dicarboxyethyl)-AMP (R01135, EC 6.3.4.4). Catalysed by adenylosuccinate synthase: purA (FTS_1878).
Step 2: N6-(1,2-Dicarboxyethyl)-AMP => AMP. N6-(1,2-Dicarboxyethyl)-AMP <=> Fumarate + AMP (R01083, EC 4.3.2.2). Catalysed by adenylosuccinate lyase: purB.
Step 3: AMP <=> ADP. ATP + AMP <=> 2 ADP (R00127, EC 2.7.4.3). Catalysed by adenylate kinase: adk (FTS_0787).
Step 4: ADP <=> ATP. ATP + NDP <=> ADP + Nucleoside triphosphate (R00331, EC 2.7.4.6). Catalysed by nucleoside-diphosphate kinase: ndk.

[Reaction sequence 4]
Step 1: ADP => dADP. dADP + Thioredoxin disulfide + H2O <=> Thioredoxin + ADP (R02017, EC 1.17.4.1). Catalysed by ribonucleoside-diphosphate reductase alpha chain: nrdA (FTS_0966); ribonucleoside-diphosphate reductase beta chain: FTS_0964.
Step 2: dADP <=> dATP. ATP + dADP <=> ADP + dATP (R01137, EC 2.7.4.6). Catalysed by nucleoside-diphosphate kinase: ndk.
Step 3: New starting compound: GDP => dGDP. dGDP + Thioredoxin disulfide + H2O <=> GDP + Thioredoxin (R02019, EC 1.17.4.1). Catalysed by ribonucleoside-diphosphate reductase alpha chain: nrdA; ribonucleoside-diphosphate reductase beta chain: FTS_0964.
Step 4: dGDP <=> dGTP. ATP + dGDP <=> ADP + dGTP (R01857, EC 2.7.4.6). Catalysed by nucleoside-diphosphate kinase: ndk.
Step 5: New starting compound: CDP => dCDP. dCDP + Thioredoxin disulfide + H2O <=> Thioredoxin + CDP (R02024, EC 1.17.4.1). Catalysed by ribonucleoside-diphosphate reductase alpha chain: nrdA; ribonucleoside-diphosphate reductase beta chain: FTS_0964.
Step 6: dCDP => dCTP. ATP + dCDP <=> ADP + dCTP (R02326, EC 2.7.4.6). Catalysed by nucleoside-diphosphate kinase: ndk.
Step 7: New starting compound: UDP => dUDP. dUDP + Thioredoxin disulfide + H2O <=> Thioredoxin + UDP (R02018, EC 1.17.4.1). Catalysed by ribonucleoside-diphosphate reductase alpha chain: nrdA; ribonucleoside-diphosphate reductase beta chain: FTS_0964.
Step 8: dUDP => dUTP. ATP + dUDP <=> ADP + dUTP (R02331, EC 2.7.4.6). Catalysed by nucleoside-diphosphate kinase: ndk.

[Further reactions]
Adenosine => Inosine. Adenosine + H2O <=> Inosine + Ammonia (R01560, EC 3.5.4.4). Catalysed by purine-nucleoside/S-methyl-5'-thioadenosine phosphorylase / adenosine deaminase: FTS_0867.
Inosine <=> Hypoxanthine. Inosine + Orthophosphate <=> Hypoxanthine + alpha-D-Ribose 1-phosphate (R01863, EC 2.4.2.1). Catalysed by purine-nucleoside phosphorylase: deoD (FTS_1432); purine-nucleoside/S-methyl-5'-thioadenosine phosphorylase / adenosine deaminase: FTS_0867.
Guanosine <=> Guanine. Guanosine + Orthophosphate <=> Guanine + alpha-D-Ribose 1-phosphate (R02147, EC 2.4.2.1). Catalysed by purine-nucleoside phosphorylase: deoD; purine-nucleoside/S-methyl-5'-thioadenosine phosphorylase / adenosine deaminase: FTS_0867.
D-Ribose 5-phosphate => 5-Phospho-alpha-D-ribose 1-diphosphate. ATP + D-Ribose 5-phosphate <=> AMP + 5-Phospho-alpha-D-ribose 1-diphosphate (R01049, EC 2.7.6.1). Catalysed by ribose-phosphate pyrophosphokinase: prsA (FTS_0930).
1-(5'-Phosphoribosyl)-5-amino-4-imidazolecarboxamide <=> 5-Amino-4-imidazolecarboxyamide. 1-(5'-Phosphoribosyl)-5-amino-4-imidazolecarboxamide + Diphosphate <=> 5-Amino-4-imidazolecarboxyamide + 5-Phospho-alpha-D-ribose 1-diphosphate (R04378, EC 2.4.2.7). Catalysed by adenine phosphoribosyltransferase: apt (FTS_1737).
Hypoxanthine => IMP. IMP + Diphosphate <=> Hypoxanthine + 5-Phospho-alpha-D-ribose 1-diphosphate (R01132, EC 2.4.2.8). Catalysed by hypoxanthine phosphoribosyltransferase: hpt (FTS_1879).
Adenine <=> Deoxyadenosine. Deoxyadenosine + Orthophosphate <=> Adenine + 2-Deoxy-D-ribose 1-phosphate (R02557, EC 2.4.2.1). Catalysed by purine-nucleoside phosphorylase: deoD.
dAMP <=> dADP. ATP + dAMP <=> ADP + dADP (R01547, EC 2.7.4.3). Catalysed by adenylate kinase: adk.
Deoxyinosine <=> Hypoxanthine. Deoxyinosine + Orthophosphate <=> Hypoxanthine + 2-Deoxy-D-ribose 1-phosphate (R02748, EC 2.4.2.1). Catalysed by purine-nucleoside phosphorylase: deoD.
AMP <=> Adenine. AMP + Diphosphate <=> Adenine + 5-Phospho-alpha-D-ribose 1-diphosphate (R00190, EC 2.4.2.7). Catalysed by adenine phosphoribosyltransferase: apt.
Adenosine <=> Adenine. Adenosine + Orthophosphate <=> Adenine + alpha-D-Ribose 1-phosphate (R01561, EC 2.4.2.1). Catalysed by purine-nucleoside phosphorylase: deoD; purine-nucleoside/S-methyl-5'-thioadenosine phosphorylase / adenosine deaminase: FTS_0867.
Xanthine => Xanthosine 5'-phosphate. Xanthosine 5'-phosphate + Diphosphate <=> Xanthine + 5-Phospho-alpha-D-ribose 1-diphosphate (R02142, EC 2.4.2.8). Catalysed by hypoxanthine phosphoribosyltransferase: hpt.
Xanthosine <=> Xanthine. Xanthosine + Orthophosphate <=> Xanthine + alpha-D-Ribose 1-phosphate (R02297, EC 2.4.2.1). Catalysed by purine-nucleoside phosphorylase: deoD.
P1,P4-Bis(5'-adenosyl)tetraphosphate => ADP. P1,P4-Bis(5'-adenosyl)tetraphosphate + H2O <=> 2 ADP (R00125, EC 3.6.1.41). Catalysed by bis(5'-nucleosyl)-tetraphosphatase (symmetrical): apaH (FTS_1554).
Guanine => GMP. GMP + Diphosphate <=> Guanine + 5-Phospho-alpha-D-ribose 1-diphosphate (R01229, EC 2.4.2.8). Catalysed by hypoxanthine phosphoribosyltransferase: hpt.
dGTP => dGMP. dGTP + H2O <=> dGMP + Diphosphate (R01855, EC 3.6.1.-). Catalysed by XTP/dITP diphosphohydrolase: rdgB (FTS_0550).
dGMP <=> dGDP. ATP + dGMP <=> ADP + dGDP (R02090, EC 2.7.4.8). Catalysed by guanylate kinase: gmk.
N6-Succino-2-amino-2'-deoxyadenylate => dZMP. N6-Succino-2-amino-2'-deoxyadenylate <=> dZMP + Fumarate (R12851, EC 4.3.2.2). Catalysed by adenylosuccinate lyase: purB.
dZMP => dZDP. dZMP + ATP <=> dZDP + ADP (R12852, EC 2.7.4.8). Catalysed by guanylate kinase: gmk.
dZDP => dZTP. dZDP + ATP <=> dZTP + ADP (R12853, EC 2.7.4.6). Catalysed by nucleoside-diphosphate kinase: ndk.
Deoxyguanosine <=> Guanine. Deoxyguanosine + Orthophosphate <=> Guanine + 2-Deoxy-D-ribose 1-phosphate (R01969, EC 2.4.2.1). Catalysed by purine-nucleoside phosphorylase: deoD.
dGTP => Deoxyguanosine. dGTP + H2O <=> Deoxyguanosine + Triphosphate (R01856, EC 3.1.5.1). Catalysed by dGTPase: dgt (FTS_1470).
GTP => Guanosine 3'-diphosphate 5'-triphosphate. ATP + GTP <=> AMP + Guanosine 3'-diphosphate 5'-triphosphate (R00429, EC 2.7.6.5). Catalysed by GTP pyrophosphokinase: relA (FTS_0281); GTP diphosphokinase / guanosine-3',5'-bis(diphosphate) 3'-diphosphatase: spoT (FTS_1382).
Guanosine 3'-diphosphate 5'-triphosphate <=> Guanosine 3',5'-bis(diphosphate). Guanosine 3'-diphosphate 5'-triphosphate + H2O <=> Guanosine 3',5'-bis(diphosphate) + Orthophosphate (R03409, EC 3.6.1.11, 3.6.1.40). Catalysed by exopolyphosphatase / guanosine-5'-triphosphate,3'-diphosphate pyrophosphatase: ppx (FTS_0611).
Guanosine 3',5'-bis(diphosphate) <=> GDP. Guanosine 3',5'-bis(diphosphate) + H2O <=> GDP + Diphosphate (R00336, EC 3.1.7.2). Catalysed by GTP diphosphokinase / guanosine-3',5'-bis(diphosphate) 3'-diphosphatase: spoT.
IDP <=> ITP. ATP + IDP <=> ADP + ITP (R00722, EC 2.7.4.6). Catalysed by nucleoside-diphosphate kinase: ndk.
ITP => IMP. ITP + H2O <=> IMP + Diphosphate (R00720, EC 3.6.1.66). Catalysed by XTP/dITP diphosphohydrolase: rdgB.
alpha-D-Ribose 1-phosphate <=> D-Ribose 5-phosphate (R01057, EC 5.4.2.2, 5.4.2.7). Catalysed by phosphoglucomutase: pgm (FTS_0486); phosphopentomutase: deoB (FTS_1623).
XTP => Xanthosine 5'-phosphate. XTP + H2O <=> Xanthosine 5'-phosphate + Diphosphate (R02720, EC 3.6.1.66). Catalysed by XTP/dITP diphosphohydrolase: rdgB.
dIDP <=> dITP. ATP + dIDP <=> ADP + dITP (R03530, EC 2.7.4.6). Catalysed by nucleoside-diphosphate kinase: ndk.
dITP => 2'-Deoxyinosine 5'-phosphate. dITP + H2O <=> 2'-Deoxyinosine 5'-phosphate + Diphosphate (R03531, EC 3.6.1.66). Catalysed by XTP/dITP diphosphohydrolase: rdgB.

This pathway is Purine metabolism - Francisella tularensis subsp. holarctica FSC200.
KEGG pathway fti00230
Class: Metabolism > Nucleotide metabolism

[Modules complete in this genome]
De novo purine biosynthesis, PRPP + glutamine => IMP (M00048)
Adenine ribonucleotide biosynthesis, IMP => ADP,ATP (M00049)
Guanine ribonucleotide biosynthesis, IMP => GDP,GTP (M00050)
Deoxyribonucleotide biosynthesis, ADP/GDP/CDP/UDP => dATP/dGTP/dCTP/dUTP (M00053)
PRPP biosynthesis, ribose-5P => PRPP (M00005)
